Carbon fixation in Streptomyces coelicolor A3(2)
Subsystem of scoGEM, a genome-scale metabolic model of Streptomyces coelicolor A3(2). It holds 1 reaction and 1 gene.
The model file names no subsystems; reactions are grouped by the subsystem or pathway that their identifiers have in BiGG, VMH, KEGG or MetaCyc, so a group may be only a fragment of its pathway.

1. Phosphoric-monoester hydrolases (SBP_1), EC 3.1.3.11
   H2O + Sedoheptulose 1,7-bisphosphate => Phosphate + Sedoheptulose 7-phosphate  (cytoplasm)
   Genes: glpX